EMBL GEMs Risungbinella massiliensis GD1: Tyrosine, Tryptophan, and Phenylalanine Metabolism
Organism: Risungbinella massiliensis GD1
20 reactions and 23 genes.
The model file names no subsystems; reactions are grouped by the subsystem or pathway that their identifiers have in BiGG, VMH, KEGG or MetaCyc, so a group may be only a fragment of its pathway.

1. 3-deoxy-D-arabino-heptulosonate 7-phosphate synthetase, EC 2.5.1.54
   D-Erythrose 4-phosphate + H2O + Phosphoenolpyruvate -> 2-Dehydro-3-deoxy-D-arabino-heptonate 7-phosphate + Phosphate  (cytosol)
   Genes: WP_044642187.1

2. 3-dehydroquinate synthase, EC 4.2.3.4
   2-Dehydro-3-deoxy-D-arabino-heptonate 7-phosphate -> 3-Dehydroquinate + Phosphate  (cytosol)
   Genes: WP_052807194.1

3. 3-dehydroquinate dehydratase, irreversible, EC 4.2.1.10
   3-Dehydroquinate -> 3-Dehydroshikimate + H2O  (cytosol)
   Genes: WP_044641590.1

4. Shikimate dehydrogenase, EC 1.1.1.282
   3-Dehydroshikimate + H+ + NADPH <-> NADP+ + Shikimate  (cytosol)
   Genes: WP_052807421.1

5. Shikimate kinase, EC 2.7.1.71
   ATP + Shikimate -> ADP + H+ + Shikimate 5-phosphate  (cytosol)
   Genes: WP_082050600.1

6. 3-phosphoshikimate 1-carboxyvinyltransferase, EC 2.5.1.19
   Phosphoenolpyruvate + Shikimate 5-phosphate <-> 5-O-(1-Carboxyvinyl)-3-phosphoshikimate + Phosphate  (cytosol)
   Genes: WP_082050379.1

7. Chorismate synthase, EC 4.2.3.5
   5-O-(1-Carboxyvinyl)-3-phosphoshikimate -> Chorismate + Phosphate  (cytosol)
   Genes: WP_044640231.1

8. Anthranilate synthase, EC 4.1.3.27
   Chorismate + L-Glutamine -> Anthranilate + L-Glutamate + H+ + Pyruvate  (cytosol)
   Genes: WP_044640561.1 or WP_044642422.1 or (WP_044640562.1 and WP_044640563.1)

9. Anthranilate phosphoribosyltransferase, EC 2.4.2.18
   Anthranilate + 5-Phospho-alpha-D-ribose 1-diphosphate -> Diphosphate + N-(5-Phospho-D-ribosyl)anthranilate  (cytosol)
   Genes: WP_044640561.1

10. Phosphoribosylanthranilate isomerase (irreversible), EC 5.3.1.24
   N-(5-Phospho-D-ribosyl)anthranilate -> 1-(2-Carboxyphenylamino)-1-deoxy-D-ribulose 5-phosphate  (cytosol)
   Genes: WP_044640559.1

11. Indole-3-glycerol-phosphate synthase, EC 4.1.1.48
   1-(2-Carboxyphenylamino)-1-deoxy-D-ribulose 5-phosphate + H+ -> C'-(3-Indolyl)-glycerol 3-phosphate + CO2 + H2O  (cytosol)
   Genes: WP_044640560.1

12. Tryptophan synthase (indoleglycerol phosphate), EC 4.2.1.20
   C'-(3-Indolyl)-glycerol 3-phosphate + L-Serine -> Glyceraldehyde 3-phosphate + H2O + L-Tryptophan  (cytosol)
   Genes: WP_044640558.1 and WP_044641614.1

13. Tryptophan synthase (indoleglycerol phosphate), EC 4.2.1.20
   C'-(3-Indolyl)-glycerol 3-phosphate -> Glyceraldehyde 3-phosphate + Indole  (cytosol)
   Genes: WP_044640558.1

14. Tryptophan synthase (indole), EC 4.2.1.20
   Indole + L-Serine -> H2O + L-Tryptophan  (cytosol)
   Genes: WP_044640194.1 or WP_044641614.1

15. Phenylalanine transaminase, EC 2.6.1.9
   2-Oxoglutarate + L-Phenylalanine <-> L-Glutamate + Phenylpyruvate  (cytosol)
   Genes: WP_044640037.1 or WP_044640225.1 or WP_044640674.1 or WP_044641512.1 or WP_044641984.1 or WP_052807375.1

16. Tyrosine transaminase, EC 2.6.1.1, 2.6.1.5, 2.6.1.57
   2-Oxoglutarate + L-Tyrosine <-> 3-(4-Hydroxyphenyl)pyruvate + L-Glutamate  (cytosol)
   Genes: WP_044640037.1 or WP_044640225.1 or WP_044640674.1 or WP_044641984.1 or WP_052807375.1

17. Indolepyruvate ferredoxin oxidoreductase (hydroxyphenylpyvurate)
   3-(4-Hydroxyphenyl)pyruvate + CoA + Ferredoxin (oxidized form 4:2) <-> CO2 + H+ + 4 Hydroxyphenylacetyl CoA C29H42N7O18P3S + Ferredoxin (reduced form 4:2)  (cytosol)

18. Indolepyruvate ferredoxin oxidoreductase (phenylpyvurate)
   CoA + Phenylpyruvate + Ferredoxin (oxidized form 4:2) <-> CO2 + H+ + Phenylacetyl-CoA + Ferredoxin (reduced form 4:2)  (cytosol)

19. Chorismate mutase, EC 5.4.99.5
   Chorismate -> Prephenate  (cytosol)
   Genes: WP_044640629.1 or WP_044642187.1

20. Prephenate dehydrogenase, EC 1.3.1.12
   NAD+ + Prephenate -> 3-(4-Hydroxyphenyl)pyruvate + CO2 + NADH  (cytosol)

Genes: WP_044640561.1, WP_044642422.1, WP_044640562.1, WP_044640563.1, WP_044640629.1, WP_044642187.1, WP_044640231.1, WP_052807194.1, WP_044641590.1, WP_044640560.1, WP_044640037.1, WP_044640225.1, WP_044640674.1, WP_044641512.1, WP_044641984.1, WP_052807375.1, WP_044640559.1, WP_082050379.1, WP_052807421.1, WP_082050600.1, WP_044640558.1, WP_044641614.1, WP_044640194.1